Citrate cycle (TCA cycle) in Desulfurispirillum indicum (strain ATCC BAA-1389 / S5)
Subsystem of Path2Models BMID000000141389, a genome-scale metabolic model of Desulfurispirillum indicum (strain ATCC BAA-1389 / S5). It holds 26 reactions and 29 genes.
The model assigns no subsystems; reactions are grouped by the KEGG pathway of their KEGG reaction, so a group may be only a fragment of its pathway. Arrows are two-way because the pipeline did not curate directions.

- H(+) + oxalatosuccinate(3-) ⇌ CO(2) + 2-oxoglutarate in the intracellular. oxalosuccinate carboxy-lyase (2-oxoglutarate-forming) (EC 1.1.1.41, 1.1.1.42, 4.1.1.-), encoded by Selin_2134 or MetaCyc_GHGZ_2182_MONOMER.
- 2 H(+) + CO(2) + 2 reduced ferredoxin + succinyl-CoA(5-) ⇌ CoA + 2 oxidized ferredoxin + 2-oxoglutarate in the intracellular. 2-oxoglutarate:ferredoxin oxidoreductase (decarboxylating) (EC 1.2.7.3), encoded by Selin_2128 or Selin_2129 or Selin_0110.
- NAD(+) + isocitrate(3-) ⇌ NADH(2-) + CO(2) + 2-oxoglutarate in the intracellular. Isocitrate:NAD+ oxidoreductase (decarboxylating) (EC 1.1.1.286, 1.1.1.41), encoded by Selin_2134.
- 2 H(+) + 2-oxoglutarate + Thiamine diphosphate ⇌ CO(2) + 3-Carboxy-1-hydroxypropyl-ThPP in the intracellular. R00621 (EC 1.2.4.2), encoded by Selin_0110 or Selin_2128 or Selin_2129.
- [Dihydrolipoyllysine-residue succinyltransferase] S-succinyldihydrolipoyllysine + Thiamine diphosphate ⇌ 3-Carboxy-1-hydroxypropyl-ThPP + Enzyme N6-(lipoyl)lysine in the intracellular. R03316 (EC 1.2.4.2), encoded by Selin_0110 or Selin_2128 or Selin_2129.
- H(+) + NADH(2-) + Enzyme N6-(lipoyl)lysine ⇌ dihydrolipoylprotein + NAD(+) in the intracellular. enzyme N6-(dihydrolipoyl)lysine:NAD+ oxidoreductase (EC 1.8.1.4), encoded by Selin_0110 or Selin_2128 or Selin_2129 or Selin_1936 or Selin_1937.
- dihydrolipoylprotein + succinyl-CoA(5-) ⇌ CoA + [Dihydrolipoyllysine-residue succinyltransferase] S-succinyldihydrolipoyllysine in the intracellular. succinyl-CoA:enzyme N6-(dihydrolipoyl)lysine S-succinyltransferase (EC 2.3.1.61), encoded by Selin_0110 or Selin_2128 or Selin_2129.
- dihydrolipoylprotein + acetyl-CoA(4-) ⇌ CoA + [Dihydrolipoyllysine-residue acetyltransferase] S-acetyldihydrolipoyllysine in the intracellular. acetyl-CoA:enzyme N6-(dihydrolipoyl)lysine S-acetyltransferase (EC 2.3.1.12), encoded by Selin_0110 or Selin_1936 or Selin_1937.
- H(+) + [Dihydrolipoyllysine-residue acetyltransferase] S-acetyldihydrolipoyllysine + Thiamine diphosphate ⇌ 2-Hydroxyethyl-ThPP + Enzyme N6-(lipoyl)lysine in the intracellular. R03270 (EC 1.2.4.1), encoded by Selin_0110 or Selin_1936 or Selin_1937.
- H(+) + H(+) + pyruvate + Thiamine diphosphate ⇌ CO(2) + 2-Hydroxyethyl-ThPP in the intracellular. pyruvate:thiamin diphosphate acetaldehydetransferase (decarboxylating) (EC 1.2.4.1, 2.2.1.6, 4.1.1.1), encoded by Selin_0104 or Selin_0105 or Selin_0110 or Selin_1936 or Selin_1937.
- CO(2) + ADP + phosphoenolpyruvate ⇌ ATP + oxaloacetate in the intracellular. ATP:oxaloacetate carboxy-lyase (transphosphorylating;phosphoenolpyruvate-forming) (EC 4.1.1.49), encoded by Selin_0450 or MetaCyc_GHGZ_456_MONOMER.
- H2O + acetyl-CoA(4-) + oxaloacetate ⇌ H(+) + CoA + citrate in the intracellular. acetyl-CoA:oxaloacetate C-acetyltransferase (thioester-hydrolysing) (EC 2.3.3.1, 2.3.3.3, 4.1.3.7), encoded by Selin_1730 or MetaCyc_GHGZ_1769_MONOMER.
- H2O + cis-aconitate(3-) ⇌ citrate in the intracellular. citrate hydro-lyase (cis-aconitate-forming) (EC 4.2.1.3, 4.2.1.4), encoded by Selin_0779 or Selin_2462 or MetaCyc_GHGZ_796_MONOMER or MetaCyc_GHGZ_2511_MONOMER.
- CoA + citrate + ATP ⇌ acetyl-CoA(4-) + oxaloacetate + ADP + phosphate in the intracellular. acetyl-CoA:oxaloacetate C-acetyltransferase [(pro-S)-carboxymethyl-forming, ADP-phosphorylating] (EC 2.3.3.8, 4.1.3.6), encoded by Selin_1730.
- H(+) + CO(2) + reduced ferredoxin + acetyl-CoA(4-) ⇌ CoA + oxidized ferredoxin + pyruvate in the intracellular. pyruvate:ferredoxin 2-oxidoreductase (CoA-acetylating) (EC 1.2.7.-, 1.2.7.1), encoded by Selin_1936 or Selin_1937 or Selin_0110.
- pyruvate + ATP + bicarbonate ⇌ H(+) + oxaloacetate + ADP + phosphate in the intracellular. Pyruvate:carbon-dioxide ligase (ADP-forming) (EC 6.4.1.1), encoded by Selin_1071 or MetaCyc_GHGZ_1092_MONOMER.
- H(+) + NADH(2-) + oxaloacetate ⇌ NAD(+) + (S)-malate in the intracellular. (S)-malate:NAD+ oxidoreductase (EC 1.1.1.299, 1.1.1.37, 1.1.1.38), encoded by Selin_2133 or MetaCyc_GHGZ_2181_MONOMER.
- H2O + fumarate(2-) ⇌ (S)-malate in the intracellular. (S)-malate hydro-lyase (fumarate-forming) (EC 4.2.1.2), encoded by Selin_1547 or Selin_2061 or MetaCyc_GHGZ_1580_MONOMER.
- H(+) + oxaloacetate + GTP ⇌ CO(2) + GDP(2-) + phosphoenolpyruvate in the intracellular. GTP:oxaloacetate carboxy-lyase (adding GTP;phosphoenolpyruvate-forming) (EC 4.1.1.32), encoded by Selin_0450 or MetaCyc_GHGZ_456_MONOMER.
- H(+) + CO(2) + phosphoenolpyruvate + IDP ⇌ ITP(3-) + oxaloacetate in the intracellular. ITP:oxaloacetate carboxy-lyase (adding ITP; phosphoenolpyruvate-forming) (EC 4.1.1.32, 4.1.1.49), encoded by Selin_0450.
- H(+) + phosphate + IDP + succinyl-CoA(5-) ⇌ CoA + succinate(2-) + ITP(3-) in the intracellular. Succinate:CoA ligase (IDP-forming) (EC 6.2.1.4), encoded by Selin_0303 or Selin_0304.
- ADP + phosphate + succinyl-CoA(5-) ⇌ CoA + succinate(2-) + ATP in the intracellular. Succinate:CoA ligase (ADP-forming) (EC 6.2.1.4, 6.2.1.5), encoded by Selin_0303 or Selin_0304.
- H(+) + CoA + succinate(2-) + GTP ⇌ GDP(2-) + phosphate + succinyl-CoA(5-) in the intracellular. Succinate:CoA ligase (GDP-forming) (EC 6.2.1.4), encoded by Selin_0303 or Selin_0304.
- succinate(2-) + Ubiquinone ⇌ Ubiquinol + fumarate(2-) in the intracellular. Succinate:ubiquinone oxidoreductase (EC 1.3.5.1), encoded by Selin_2130 or Selin_2131 or Selin_2132.
- H(+) + oxalatosuccinate(3-) + NADPH ⇌ NADP(+) + isocitrate(3-) in the intracellular. Isocitrate:NADP+ oxidoreductase (EC 1.1.1.42), encoded by Selin_2134.
- H2O + cis-aconitate(3-) ⇌ isocitrate(3-) in the intracellular. isocitrate hydro-lyase (cis-aconitate-forming) (EC 4.2.1.3), encoded by Selin_0779 or Selin_2462.